traumatin and (Z)-3-hexen-1-yl acetate biosynthesis in an organism or community that the file does not name
Subsystem of miBC2022_Pumilibacter_muris_CLA_AA_M08-draft (thh32/MiMiC2), a genome-scale metabolic model of an organism or community that the file does not name. It holds 4 reactions and 1 gene.

1. Ethanol:NADP+ oxidoreductase (rxn00536_c0), EC 1.1.1.2
   NADP + Ethanol ⇌ H+ + NADPH + Acetaldehyde  (cytosol)
   Genes: NODE_4_length_220726_cov_371.739609_110667_111911
   KEGG R00746; MetaNetX MNXR95726

2. Glycerol:NADP+ oxidoreductase (rxn00765_c0), EC 1.1.1.2
   NADP + Glycerol ⇌ H+ + NADPH + D-Glyceraldehyde  (cytosol)
   Genes: NODE_4_length_220726_cov_371.739609_110667_111911
   KEGG R01041; MetaNetX MNXR95711

3. indole-3-ethanol:NADP+ oxidoreductase (rxn01939_c0), EC 1.1.1.2
   NADP + Tryptophol ⇌ H+ + NADPH + Indoleacetaldehyde  (cytosol)
   Genes: NODE_4_length_220726_cov_371.739609_110667_111911
   KEGG R02680; MetaNetX MNXR107662

4. 6-Hydroxyhexanoate:NADP+ oxidoreductase (rxn03546_c0), EC 1.1.1.2
   NADP + 6-Hydroxyhexanoate ⇌ H+ + NADPH + 6-Oxohexanoate  (cytosol)
   Genes: NODE_4_length_220726_cov_371.739609_110667_111911
   KEGG R05231; MetaNetX MNXR109407